Cardiolipin Biosynthesis CL(18:1(9Z)/16:0/16:1(9Z)/20:5(5Z,8Z,11Z,14Z,17Z)) (SMP0651960)

Organism: Rattus norvegicus
Category: Metabolite Pathway / Metabolic
Propagated by homology from SMP0214079

Summary
Cardiolipin (CL) is an important component of the inner mitochondrial membrane where it constitutes about 20% of the total lipid composition. It is essential for the optimal function of numerous enzymes that are involved in mitochondrial energy metabolism (Wikipedia). Cardiolipin biosynthesis occurs mainly in the mitochondria, but there also exists an alternative synthesis route for CDP-diacylglycerol that takes place in the endoplasmic reticulum. This second route may supplement this pathway. All membrane-localized enzymes are coloured dark green in the image. First, dihydroxyacetone phosphate (or glycerone phosphate) from glycolysis is used by the cytosolic enzyme glycerol-3-phosphate dehydrogenase [NAD(+)] to synthesize sn-glycerol 3-phosphate. Second, the mitochondrial outer membrane enzyme glycerol-3-phosphate acyltransferase esterifies an acyl-group to the sn-1 position of sn-glycerol 3-phosphate to form 1-acyl-sn-glycerol 3-phosphate (lysophosphatidic acid or LPA). Third, the enzyme 1-acyl-sn-glycerol-3-phosphate acyltransferase converts LPA into phosphatidic acid (PA or 1,2-diacyl-sn-glycerol 3-phosphate) by esterifying an acyl-group to the sn-2 position of the glycerol backbone. PA is then transferred to the inner mitochondrial membrane to continue cardiolipin synthesis. Fourth, magnesium-dependent phosphatidate cytidylyltransferase catalyzes the conversion of PA into CDP-diacylglycerol. Fifth, CDP-diacylglycerol--glycerol-3-phosphate 3-phosphatidyltransferase synthesizes phosphatidylglycerophosphate (PGP). Sixth, phosphatidylglycerophosphatase and protein-tyrosine phosphatase dephosphorylates PGP to form phosphatidylglycerol (PG). Last, cardiolipin synthase catalyzes the synthesis of cardiolipin by transferring a phosphatidyl group from a second CDP-diacylglycerol to PG. It requires a divalent metal cation cofactor.

References
PMID 15057822, PMID 22673903, PMID 15489334, PMID 15632090